EMBL GEMs Eubacterium cellulosolvens 6: Threonine and Lysine Metabolism
Organism: Eubacterium cellulosolvens 6
9 reactions and 9 genes.
The model file names no subsystems; reactions are grouped by the subsystem or pathway that their identifiers have in BiGG, VMH, KEGG or MetaCyc, so a group may be only a fragment of its pathway.

- L-Aspartate + ATP <=> 4-Phospho-L-aspartate + ADP in the cytosol. Aspartate kinase (EC 2.7.2.4), encoded by WP_004602403.1.
- LL-2,6-Diaminoheptanedioate <=> Meso-2,6-Diaminoheptanedioate in the cytosol. Diaminopimelate epimerase (EC 5.1.1.7), encoded by WP_004603144.1.
- Meso-2,6-Diaminoheptanedioate + H+ => CO2 + L-Lysine in the cytosol. Diaminopimelate decarboxylase (EC 4.1.1.20), encoded by WP_004604124.1.
- H+ + L-Lysine => 1,5-Diaminopentane + CO2 in the cytosol. Lysine decarboxylase (EC 4.1.1.18), encoded by WP_004602839.1.
- L-Homoserine + NADP+ <=> L-Aspartate 4-semialdehyde + H+ + NADPH in the cytosol. Homoserine dehydrogenase (NADPH) (EC 1.1.1.3), encoded by WP_044976214.1.
- L-Aspartate 4-semialdehyde + Pyruvate => 2,3-Dihydrodipicolinate + H+ + 2 H2O in the cytosol. Dihydrodipicolinate synthase, encoded by WP_004603225.1 or WP_004603718.1.
- 2,3-Dihydrodipicolinate + H+ + NADPH => NADP+ + 2,3,4,5-Tetrahydrodipicolinate in the cytosol. Dihydrodipicolinate reductase (NADPH) (EC 1.3.1.26), encoded by WP_004603226.1.
- ATP + L-Homoserine => ADP + H+ + O-Phospho-L-homoserine in the cytosol. Homoserine kinase (EC 2.7.1.39), no gene assigned.
- H2O + O-Phospho-L-homoserine => Phosphate + L-Threonine in the cytosol. Threonine synthase (EC 4.2.3.1), encoded by WP_004602350.1.

Genes: WP_004602403.1, WP_004604124.1, WP_004603144.1, WP_004603226.1, WP_004603225.1, WP_004603718.1, WP_044976214.1, WP_004602839.1, WP_004602350.1